One subsystem of AUG15_reduced_model_CF_WT_P4_Bio141 (LewisLabUCSD/iCHO3K), a genome-scale metabolic model of an organism or community that the file does not name: 28 reactions and 29 genes.

1. 5-dehydro-D-gluconate reductase, EC 1.1.1, 1.1.1.69
   NADP+ + d-gluconate ⇌ H+ + NADPH + 5-dehydro-d-gluconate  (cytosol)

2. GapFill-R01738
   NAD+ + d-gluconate ⇌ H+ + NADH + 5-dehydro-d-gluconate  (cytosol)
   Genes: Akr1b1 or Akr1b8

3. Gluconokinase
   atp c10h12n5o13p3 [cytosol] + d-gluconate [cytosol] ⇌ H+ [cytosol] + adp c10h12n5o10p2 [cytosol] + 6-phospho-d-gluconate [endoplasmic reticulum]
   Genes: Idnk or LOC103158792

4. phosphogluconate dehydrogenase, endoplasmic reticulum, EC 1.1.1.351, 1.1.1.44
   6-phospho-d-gluconate + NADP+ → co2 + NADPH + d-ribulose 5-phosphate(2-)  (endoplasmic reticulum)
   Genes: Pgd

5. D-Ribose-5-phosphate ketol-isomerase Pentose phosphate pathway EC:5.3.1.6
   alpha-d-ribose 5-phosphate ⇌ d-ribulose 5-phosphate(2-)  (endoplasmic reticulum)
   Genes: LOC100763768 or Rpia or LOC100774704

6. glucose-6-phosphate dehydrogenase, endoplasmic reticulum
   d-glucose 6-phosphate + NAD+ ⇌ H+ + 6-phospho-d-glucono-1,5-lactone + NADH  (endoplasmic reticulum)
   Genes: H6pd or G6pd

7. glucose 6-phosphate dehydrogenase, endoplasmic reticulum
   d-glucose 6-phosphate + NADP+ ⇌ H+ + 6-phospho-d-glucono-1,5-lactone + NADPH  (endoplasmic reticulum)
   Genes: H6pd or G6pd

8. 6-phosphogluconolactonase, endoplasmic reticulum, EC 3.1.1.31
   h2o + 6-phospho-d-glucono-1,5-lactone → H+ + 6-phospho-d-gluconate  (endoplasmic reticulum)
   Genes: H6pd

9. Glucose 6-Phosphate Dehydrogenase, EC 1.1.1.363, 1.1.1.49
   3 NADP+ + 3 d-glucose 6-phosphate → 3 H+ + 3 NADPH + 3 6-phospho-d-glucono-1,5-lactone  (cytosol)
   Genes: G6pd

10. 6-phosphogluconolactonase, EC 3.1.1.31
   h2o + 6-phospho-d-glucono-1,5-lactone → H+ + 6-phospho-d-gluconate  (cytosol)
   Genes: Pgls

11. GAUGE-R10221
   NAD+ + 6-phospho-d-gluconate ⇌ NADH + co2 + d-ribulose 5-phosphate(2-)  (cytosol)
   Genes: Pgd

12. ribose-5-phosphate isomerase, EC 5.3.1.6
   alpha-d-ribose 5-phosphate ⇌ d-ribulose 5-phosphate(2-)  (cytosol)
   Genes: LOC100763768 or Rpia or LOC100774704

13. phosphogluconate dehydrogenase, EC 1.1.1.351, 1.1.1.44
   NADP+ + 6-phospho-d-gluconate → co2 + NADPH + d-ribulose 5-phosphate(2-)  (cytosol)
   Genes: Pgd

14. L-gulonate 3-dehydrogenase, EC 1.1.1.45
   NAD+ + l-gulonate ⇌ H+ + NADH + 3-dehydro-l-gulonate  (cytosol)
   Genes: Cryl1

15. dehydro-L-gulonate decarboxylase, EC 4.1.1.34
   H+ + 3-dehydro-l-gulonate → co2 + l-xylulose  (cytosol)

16. xylulose reductase, EC 1.1.1.10
   H+ + NADPH + l-xylulose ⇌ NADP+ + xylitol c5h12o5  (cytosol)
   Genes: Dcxr

17. Xylitol:NADP+ Oxidoreductase
   H+ + NADPH + aldehydo-d-xylose ⇌ NADP+ + xylitol c5h12o5  (cytosol)
   Genes: Akr1b1 or Akr1b8 or LOC100757262 or LOC100758120

18. xylitol dehydrogenase (D-xyulose-forming)
   NAD+ + xylitol c5h12o5 ⇌ H+ + NADH + d-xylulose  (cytosol)

19. xylulokinase, EC 2.7.1.17
   atp c10h12n5o13p3 + d-xylulose → H+ + adp c10h12n5o10p2 + d-xylulose 5-phosphate(2-)  (cytosol)
   Genes: Xylb

20. transketolase, EC 2.2.1.1
   alpha-d-ribose 5-phosphate + d-xylulose 5-phosphate(2-) ⇌ glyceraldehyde 3-phosphate + sedoheptulose 7-phosphate  (cytosol)
   Genes: Tktl1 or Tkt or Tktl2

21. transaldolase, EC 2.2.1.2
   glyceraldehyde 3-phosphate + sedoheptulose 7-phosphate ⇌ d-fructose 6-phosphate + d-erythrose 4-phosphate  (cytosol)
   Genes: Taldo1 or LOC100773203

22. transketolase, EC 2.2.1.1
   d-xylulose 5-phosphate(2-) + d-erythrose 4-phosphate ⇌ d-fructose 6-phosphate + glyceraldehyde 3-phosphate  (cytosol)
   Genes: Tktl1 or Tkt or Tktl2

23. gulonate dehydrogenase, endoplasmic reticulum, EC 1.1.1.19, 1.1.1.2
   H+ + NADPH + d-glucuronate ⇌ NADP+ + l-gulonate  (endoplasmic reticulum)
   Genes: Akr1a1

24. phosphopentomutase, EC 5.4.2, 5.4.2.2, 5.4.2.7
   alpha-d-ribose 1-phosphate ⇌ alpha-d-ribose 5-phosphate  (cytosol)
   Genes: Pgm1 or Pgm2

25. phosphoribosylpyrophosphate synthetase, EC 2.7.6.1
   atp c10h12n5o13p3 + alpha-d-ribose 5-phosphate ⇌ amp c10h12n5o7p + H+ + 5-phospho-alpha-d-ribose 1-diphosphate  (cytosol)
   Genes: Prps2 or LOC100759137 or Prps1 or LOC100762070

26. 2-Deoxy-D-ribose 1-phosphate 1,5-phosphomutase Pentose phosphate pathway EC:5.4.2.7
   2-deoxy-d-ribose 1-phosphate ⇌ 2-deoxy-d-ribose 5-phosphate  (cytosol)
   Genes: Pgm2

27. deoxyribose-phosphate aldolase, EC 4.1.2.4
   2-deoxy-d-ribose 5-phosphate → acetaldehyde + glyceraldehyde 3-phosphate  (cytosol)
   Genes: Dera

28. Gluconokinase
   atp c10h12n5o13p3 + d-gluconate → H+ + adp c10h12n5o10p2 + 6-phospho-d-gluconate  (cytosol)
   Genes: Idnk or LOC103158792

Subsystem: PENTOSE PHOSPHATE PATHWAY